One subsystem of AGORA2 Escherichia coli 2848050, a genome-scale metabolic model of Escherichia coli 2848050, version 2.01: 1153 reactions (part 3 of 5).

452. Etravarine Dihydroxylated (M4, M5, M6) diffusion extracellular to periplasm
   Etravarine Dihydroxylated (M4, M5, M6) [extracellular space] <-> Etravarine Dihydroxylated (M4, M5, M6) [periplasm]

453. Dihydroxyvoriconazole Glucuronide diffusion extracellular to periplasm
   Dihydroxyvoriconazole Glucuronide [extracellular space] <-> Dihydroxyvoriconazole Glucuronide [periplasm]

454. Glucuronate transport in via proton symport Dihydroxyvoriconazole Glucuronide, periplasmatic
   Dihydroxyvoriconazole Glucuronide [periplasm] + H+ [periplasm] -> Dihydroxyvoriconazole Glucuronide [cytosol] + H+ [cytosol]

455. beta-glucuronidase reaction product export Dihydroxyvoriconazole, periplasmatic
   Dihydroxyvoriconazole [cytosol] -> Dihydroxyvoriconazole [periplasm]

456. Dihydroxyvoriconazole diffusion extracellular to periplasm
   Dihydroxyvoriconazole [extracellular space] <-> Dihydroxyvoriconazole [periplasm]

457. 2-deoxy-D-ribose diffusion extracellular to periplasm
   2-deoxy-D-ribose [extracellular space] <-> 2-deoxy-D-ribose [periplasm]

458. Deoxyribose transport via ABC system, periplasmatic
   ATP [cytosol] + 2-deoxy-D-ribose [periplasm] + H2O [cytosol] -> ADP [cytosol] + 2-deoxy-D-ribose [cytosol] + H+ [cytosol] + phosphate [cytosol]

459. Deoxyuridine diffusion extracellular to periplasm
   Deoxyuridine [extracellular space] <-> Deoxyuridine [periplasm]

460. deoxyuridine transport in via proton symport, periplasmatic
   Deoxyuridine [periplasm] + H+ [periplasm] -> Deoxyuridine [cytosol] + H+ [cytosol]

461. Dextrorphan O-Glucuronide diffusion extracellular to periplasm
   Dextrorphan O-Glucuronide [extracellular space] <-> Dextrorphan O-Glucuronide [periplasm]

462. Glucuronate transport in via proton symport Dextrorphan O-Glucuronide, periplasmatic
   Dextrorphan O-Glucuronide [periplasm] + H+ [periplasm] -> Dextrorphan O-Glucuronide [cytosol] + H+ [cytosol]

463. beta-glucuronidase reaction product export Dextrorphan, periplasmatic
   Dextrorphan [cytosol] -> Dextrorphan [periplasm]

464. Dextrorphan diffusion extracellular to periplasm
   Dextrorphan [extracellular space] <-> Dextrorphan [periplasm]

465. Efavirenz Glucuronide diffusion extracellular to periplasm
   Efavirenz Glucuronide [extracellular space] <-> Efavirenz Glucuronide [periplasm]

466. Glucuronate transport in via proton symport Efavirenz Glucuronide, periplasmatic
   Efavirenz Glucuronide [periplasm] + H+ [periplasm] -> Efavirenz Glucuronide [cytosol] + H+ [cytosol]

467. beta-glucuronidase reaction product export Efavirenz, periplasmatic
   Efavirenz [cytosol] -> Efavirenz [periplasm]

468. Efavirenz diffusion extracellular to periplasm
   Efavirenz [extracellular space] <-> Efavirenz [periplasm]

469. Eltrombopag Glucuronide (M2) diffusion extracellular to periplasm
   Eltrombopag Glucuronide (M2) [extracellular space] <-> Eltrombopag Glucuronide (M2) [periplasm]

470. Glucuronate transport in via proton symport Eltrombopag Glucuronide (M2), periplasmatic
   Eltrombopag Glucuronide (M2) [periplasm] + H+ [periplasm] -> Eltrombopag Glucuronide (M2) [cytosol] + H+ [cytosol]

471. Eltrombopag M3 (Glucuronide Conjugate) diffusion extracellular to periplasm
   Eltrombopag M3 (Glucuronide Conjugate) [extracellular space] <-> Eltrombopag M3 (Glucuronide Conjugate) [periplasm]

472. Glucuronate transport in via proton symport Eltrombopag M3 (Glucuronide Conjugate), periplasmatic
   Eltrombopag M3 (Glucuronide Conjugate) [periplasm] + H+ [periplasm] -> Eltrombopag M3 (Glucuronide Conjugate) [cytosol] + H+ [cytosol]

473. Eltrombopag M4 (Glucuronide Conjugate) diffusion extracellular to periplasm
   Eltrombopag M4 (Glucuronide Conjugate) [extracellular space] <-> Eltrombopag M4 (Glucuronide Conjugate) [periplasm]

474. Glucuronate transport in via proton symport Eltrombopag M4 (Glucuronide Conjugate), periplasmatic
   Eltrombopag M4 (Glucuronide Conjugate) [periplasm] + H+ [periplasm] -> Eltrombopag M4 (Glucuronide Conjugate) [cytosol] + H+ [cytosol]

475. beta-glucuronidase reaction product export Eltrombopag, periplasmatic
   Eltrombopag [cytosol] -> Eltrombopag [periplasm]

476. Eltrombopag diffusion extracellular to periplasm
   Eltrombopag [extracellular space] <-> Eltrombopag [periplasm]

477. 17beta-estradiol 3-glucosiduronic acid diffusion extracellular to periplasm
   17beta-estradiol 3-glucosiduronic acid [extracellular space] <-> 17beta-estradiol 3-glucosiduronic acid [periplasm]

478. Glucuronate transport in via proton symport estradiol-17-glucuronide, periplasmatic
   17beta-estradiol 3-glucosiduronic acid [periplasm] + H+ [periplasm] -> 17beta-estradiol 3-glucosiduronic acid [cytosol] + H+ [cytosol]

479. beta-glucuronidase reaction product export estradiol, periplasmatic
   Estradiol c [cytosol] -> Estradiol c [periplasm]

480. estradiol diffusion extracellular to periplasm
   Estradiol c [extracellular space] <-> Estradiol c [periplasm]

481. 16-Glucuronide-estriol diffusion extracellular to periplasm
   16-Glucuronide-estriol [extracellular space] <-> 16-Glucuronide-estriol [periplasm]

482. Glucuronate transport in via proton symport estriol-16-glucuronide, periplasmatic
   16-Glucuronide-estriol [periplasm] + H+ [periplasm] -> 16-Glucuronide-estriol [cytosol] + H+ [cytosol]

483. beta-glucuronidase reaction product export estriol, periplasmatic
   Estriol c [cytosol] -> Estriol c [periplasm]

484. estriol diffusion extracellular to periplasm
   Estriol c [extracellular space] <-> Estriol c [periplasm]

485. estrone 3-glucosiduronic acid diffusion extracellular to periplasm
   estrone 3-glucosiduronic acid [extracellular space] <-> estrone 3-glucosiduronic acid [periplasm]

486. Glucuronate transport in via proton symport Estrone-3-glucuronide, periplasmatic
   estrone 3-glucosiduronic acid [periplasm] + H+ [periplasm] -> estrone 3-glucosiduronic acid [cytosol] + H+ [cytosol]

487. estrone diffusion extracellular to periplasm
   Estrone cytosol [extracellular space] <-> Estrone cytosol [periplasm]

488. beta-glucuronidase reaction product export estrone, periplasmatic
   Estrone cytosol [cytosol] -> Estrone cytosol [periplasm]

489. etha[c] diffusion extracellular to periplasm
   Ethanolamine [extracellular space] <-> Ethanolamine [periplasm]

490. Ethanolamine transport in via proton symport, periplasmatic
   Ethanolamine [periplasm] + H+ [periplasm] -> Ethanolamine [cytosol] + H+ [cytosol]

491. ethanesulfonate diffusion extracellular to periplasm
   ethanesulfonate [extracellular space] <-> ethanesulfonate [periplasm]

492. ethanesulfonate transport via ABC system, periplasmatic
   ATP [cytosol] + ethanesulfonate [periplasm] + H2O [cytosol] -> ADP [cytosol] + ethanesulfonate [cytosol] + H+ [cytosol] + phosphate [cytosol]

493. ethanol diffusion extracellular to periplasm
   Ethanol [extracellular space] <-> Ethanol [periplasm]

494. ethanol reversible transport via proton symport, periplasmatic
   Ethanol [periplasm] + H+ [periplasm] <-> Ethanol [cytosol] + H+ [cytosol]

495. Ezetimibe Glucuronide diffusion extracellular to periplasm
   Ezetimibe Glucuronide [extracellular space] <-> Ezetimibe Glucuronide [periplasm]

496. Glucuronate transport in via proton symport Ezetimibe Glucuronide, periplasmatic
   Ezetimibe Glucuronide [periplasm] + H+ [periplasm] -> Ezetimibe Glucuronide [cytosol] + H+ [cytosol]

497. beta-glucuronidase reaction product export Ezetimibe, periplasmatic
   Ezetimibe [cytosol] -> Ezetimibe [periplasm]

498. Ezetimibe diffusion extracellular to periplasm
   Ezetimibe [extracellular space] <-> Ezetimibe [periplasm]

499. formaldehyde diffusion extracellular to periplasm
   formaldehyde [extracellular space] <-> formaldehyde [periplasm]

500. Free Diffusion, periplasmatic
   formaldehyde [periplasm] <-> formaldehyde [cytosol]

501. 5-Fluorocytosine diffusion extracellular to periplasm
   5-Fluorocytosine [extracellular space] <-> 5-Fluorocytosine [periplasm]

502. 5-fluorocytosine transport via Faciliated Diffusion, periplasmatic
   5-Fluorocytosine [periplasm] <-> 5-Fluorocytosine [cytosol]

503. Fe2+ diffusion extracellular to periplasm
   Fe2+ [extracellular space] <-> Fe2+ [periplasm]

504. iron (II) transport via ABC system, periplasmatic
   ATP [cytosol] + Fe2+ [periplasm] + H2O [cytosol] -> ADP [cytosol] + Fe2+ [cytosol] + H+ [cytosol] + phosphate [cytosol]

505. Fe3+ diffusion extracellular to periplasm
   Fe3+ [extracellular space] <-> Fe3+ [periplasm]

506. iron (III) transport via ABC system, periplasmatic, EC 3.6.3.30
   ATP [cytosol] + Fe3+ [periplasm] + H2O [cytosol] -> ADP [cytosol] + Fe3+ [cytosol] + H+ [cytosol] + phosphate [cytosol]

507. iron III transport, periplasmatic
   Fe3+ [periplasm] -> Fe3+ [cytosol]

508. Ferrichrome diffusion extracellular to periplasm
   Ferrichrome [extracellular space] <-> Ferrichrome [periplasm]

509. Ferrichrome transport via ABC module, periplasmatic, EC 3.6.3.34
   ATP [cytosol] + Ferrichrome [periplasm] + H2O [cytosol] -> ADP [cytosol] + Ferrichrome [cytosol] + H+ [cytosol] + phosphate [cytosol]

510. Folate secretion, periplasmatic
   Folate [cytosol] -> Folate [periplasm]

511. Folate diffusion extracellular to periplasm
   Folate [extracellular space] <-> Folate [periplasm]

512. Formate diffusion extracellular to periplasm
   Formate [extracellular space] <-> Formate [periplasm]

513. formate transport in via proton symport, periplasmatic
   Formate [periplasm] + H+ [periplasm] <-> Formate [cytosol] + H+ [cytosol]

514. D-Fructuronate diffusion extracellular to periplasm
   D-Fructuronate [extracellular space] <-> D-Fructuronate [periplasm]

515. D-fructuronate transport via proton symport, reversible, periplasmatic
   D-Fructuronate [periplasm] + H+ [periplasm] <-> D-Fructuronate [cytosol] + H+ [cytosol]

516. D-Fructose diffusion extracellular to periplasm
   D-Fructose [extracellular space] <-> D-Fructose [periplasm]

517. D-fructose transport via PEP:Pyr PTS, periplasmatic
   D-Fructose [periplasm] + Phosphoenolpyruvate [cytosol] -> D-Fructose 1-phosphate [cytosol] + Pyruvate [cytosol]

518. L-Fucose 1-phosphate diffusion extracellular to periplasm
   L-Fucose 1-phosphate [extracellular space] <-> L-Fucose 1-phosphate [periplasm]

519. Fucose 1-phosphate transport via phosphate antiport, periplasmatic
   L-Fucose 1-phosphate [periplasm] + 2 phosphate [cytosol] <-> L-Fucose 1-phosphate [cytosol] + 2 phosphate [periplasm]

520. Fumarate diffusion extracellular to periplasm
   Fumarate [extracellular space] <-> Fumarate [periplasm]

521. Fumarate transport via proton symport (2 H), periplasmatic
   Fumarate [periplasm] + 2 H+ [periplasm] -> Fumarate [cytosol] + 2 H+ [cytosol]

522. Fumarate transport via diffusion, periplasmatic
   Fumarate [cytosol] <-> Fumarate [periplasm]

523. fumarate irreversible transport via symport, periplasmatic
   Fumarate [periplasm] + H+ [periplasm] -> Fumarate [cytosol] + H+ [cytosol]

524. fluvstatin-glucuronide diffusion extracellular to periplasm
   fluvstatin-glucuronide [extracellular space] <-> fluvstatin-glucuronide [periplasm]

525. Glucuronate transport in via proton symport fluvstatin-glucuronide, periplasmatic
   fluvstatin-glucuronide [periplasm] + H+ [periplasm] -> fluvstatin-glucuronide [cytosol] + H+ [cytosol]

526. des-isopropyl-dihydro-fluvastatin-tetranor-glucuronide diffusion extracellular to periplasm
   des-isopropyl-dihydro-fluvastatin-tetranor-glucuronide [extracellular space] <-> des-isopropyl-dihydro-fluvastatin-tetranor-glucuronide [periplasm]

527. Glucuronate transport in via proton symport des-isopropyl-dihydro-fluvastatin-tetranor-glucuronide, periplasmatic
   des-isopropyl-dihydro-fluvastatin-tetranor-glucuronide [periplasm] + H+ [periplasm] -> des-isopropyl-dihydro-fluvastatin-tetranor-glucuronide [cytosol] + H+ [cytosol]

528. beta-glucuronidase reaction product export des-isopropyl-dihydro-fluvastatin-tetranor, periplasmatic
   des-isopropyl-dihydro-fluvastatin-tetranor [cytosol] -> des-isopropyl-dihydro-fluvastatin-tetranor [periplasm]

529. des-isopropyl-dihydro-fluvastatin-tetranor diffusion extracellular to periplasm
   des-isopropyl-dihydro-fluvastatin-tetranor [extracellular space] <-> des-isopropyl-dihydro-fluvastatin-tetranor [periplasm]

530. beta-glucuronidase reaction product export fluvastatin, periplasmatic
   fluvastatin [cytosol] -> fluvastatin [periplasm]

531. fluvastatin diffusion extracellular to periplasm
   fluvastatin [extracellular space] <-> fluvastatin [periplasm]

532. D-Glucose 6-phosphate diffusion extracellular to periplasm
   D-Glucose 6-phosphate [extracellular space] <-> D-Glucose 6-phosphate [periplasm]

533. Glucose-6-phosphate transport via phosphate antiport, periplasmatic
   D-Glucose 6-phosphate [periplasm] + 2 phosphate [cytosol] -> D-Glucose 6-phosphate [cytosol] + 2 phosphate [periplasm]

534. D-Galactonate diffusion extracellular to periplasm
   D-Galactonate [extracellular space] <-> D-Galactonate [periplasm]

535. D-galactonate transport via proton symport, reversible, periplasmatic
   D-Galactonate [periplasm] + H+ [periplasm] <-> D-Galactonate [cytosol] + H+ [cytosol]

536. D-Galactarate diffusion extracellular to periplasm
   D-Galactarate [extracellular space] <-> D-Galactarate [periplasm]

537. galactarate transport in via proton symport, periplasmatic
   D-Galactarate [periplasm] + H+ [periplasm] <-> D-Galactarate [cytosol] + H+ [cytosol]

538. galactitol diffusion extracellular to periplasm
   galactitol [extracellular space] <-> galactitol [periplasm]

539. Galactitol transport via PEP:Pyr PTS, periplasmatic
   galactitol [periplasm] + Phosphoenolpyruvate [cytosol] -> Galactitol 1-phosphate [cytosol] + Pyruvate [cytosol]

540. galacturonate transport in via proton symport, periplasmatic
   D-Galacturonate [cytosol] + H+ [cytosol] <-> D-Galacturonate [periplasm] + H+ [periplasm]

541. D-Galacturonate diffusion extracellular to periplasm
   D-Galacturonate [extracellular space] <-> D-Galacturonate [periplasm]

542. D-Galactose diffusion extracellular to periplasm
   D-Galactose [extracellular space] <-> D-Galactose [periplasm]

543. D-galactose transport via ABC system, periplasmatic, EC 3.6.3.17
   ATP [cytosol] + D-Galactose [periplasm] + H2O [cytosol] -> ADP [cytosol] + D-Galactose [cytosol] + H+ [cytosol] + phosphate [cytosol]

544. Galactose Transport (Uniport), periplasmatic
   D-Galactose [periplasm] <-> D-Galactose [cytosol]

545. D-Galactose Transport via Proton Symport, periplasmatic
   D-Galactose [periplasm] + 2 H+ [periplasm] -> D-Galactose [cytosol] + 2 H+ [cytosol]

546. D-Glucosamine diffusion extracellular to periplasm
   D-Glucosamine [extracellular space] <-> D-Glucosamine [periplasm]

547. D-glucosamine transport via PEP:Pyr PTS, periplasmatic
   D-Glucosamine [periplasm] + Phosphoenolpyruvate [cytosol] -> D-Glucosamine 6-phosphate [cytosol] + Pyruvate [cytosol]

548. gamma-butyrobetaine transport, periplasmatic
   gamma-butyrobetaine [cytosol] -> gamma-butyrobetaine [periplasm]

549. Glycocholate diffusion extracellular to periplasm
   glycocholate [extracellular space] <-> glycocholate [periplasm]

550. glucuronide-conjugate of 3-methoxy-acetaminophen diffusion extracellular to periplasm
   glucuronide-conjugate of 3-methoxy-acetaminophen [extracellular space] <-> glucuronide-conjugate of 3-methoxy-acetaminophen [periplasm]

551. Glucuronate transport in via proton symport glucuronide-conjugate of 3-methoxy-acetaminophen, periplasmatic
   glucuronide-conjugate of 3-methoxy-acetaminophen [periplasm] + H+ [periplasm] -> glucuronide-conjugate of 3-methoxy-acetaminophen [cytosol] + H+ [cytosol]

552. D-gluconate diffusion extracellular to periplasm
   D-gluconate [extracellular space] <-> D-gluconate [periplasm]

553. D-gluconate transport via proton symport, reversible, periplasmatic
   D-gluconate [periplasm] + H+ [periplasm] <-> D-gluconate [cytosol] + H+ [cytosol]

554. D-glucarate(2-) diffusion extracellular to periplasm
   D-glucarate(2-) [extracellular space] <-> D-glucarate(2-) [periplasm]

555. glucarate transport in via proton symport, periplasmatic
   D-glucarate(2-) [periplasm] + H+ [periplasm] <-> D-glucarate(2-) [cytosol] + H+ [cytosol]

556. D-glucuronate diffusion extracellular to periplasm
   D-glucuronate [extracellular space] <-> D-glucuronate [periplasm]

557. glucuronate transport in via proton symport, periplasmatic
   D-glucuronate [periplasm] + H+ [periplasm] <-> D-glucuronate [cytosol] + H+ [cytosol]

558. D-glucose diffusion extracellular to periplasm
   D-glucose [extracellular space] <-> D-glucose [periplasm]

559. D-glucose transport via ABC system, periplasmatic, EC 3.6.3.17
   ATP [cytosol] + D-glucose [periplasm] + H2O [cytosol] -> ADP [cytosol] + D-glucose [cytosol] + H+ [cytosol] + phosphate [cytosol]

560. D-glucose transport via PEP:Pyr PTS, periplasmatic
   D-glucose [periplasm] + Phosphoenolpyruvate [cytosol] -> D-Glucose 6-phosphate [cytosol] + Pyruvate [cytosol]

561. D-glucose transport in via proton symport, periplasmatic
   D-glucose [periplasm] + H+ [periplasm] -> D-glucose [cytosol] + H+ [cytosol]

562. L-glutamine diffusion extracellular to periplasm
   L-glutamine [extracellular space] <-> L-glutamine [periplasm]

563. L-glutamine transport via ABC system, periplasmatic, EC 3.6.3.21
   ATP [cytosol] + L-glutamine [periplasm] + H2O [cytosol] -> ADP [cytosol] + L-glutamine [cytosol] + H+ [cytosol] + phosphate [cytosol]

564. L-glutamine reversible transport via proton symport, periplasmatic
   L-glutamine [periplasm] + H+ [periplasm] <-> L-glutamine [cytosol] + H+ [cytosol]

565. Galantamine Glucuronide diffusion extracellular to periplasm
   Galantamine Glucuronide [extracellular space] <-> Galantamine Glucuronide [periplasm]

566. Glucuronate transport in via proton symport Galantamine Glucuronide, periplasmatic
   Galantamine Glucuronide [periplasm] + H+ [periplasm] -> Galantamine Glucuronide [cytosol] + H+ [cytosol]

567. beta-glucuronidase reaction product export Galantamine, periplasmatic
   Galantamine [cytosol] -> Galantamine [periplasm]

568. Galantamine diffusion extracellular to periplasm
   Galantamine [extracellular space] <-> Galantamine [periplasm]

569. L-glutamate diffusion extracellular to periplasm
   L-glutamate [extracellular space] <-> L-glutamate [periplasm]

570. L-glutamate transport via ABC system, periplasmatic, EC 3.6.3.21
   ATP [cytosol] + L-glutamate [periplasm] + H2O [cytosol] -> ADP [cytosol] + L-glutamate [cytosol] + H+ [cytosol] + phosphate [cytosol]

571. L-glutamate transport in via proton symport, periplasmatic
   L-glutamate [periplasm] + H+ [periplasm] -> L-glutamate [cytosol] + H+ [cytosol]

572. Major Facilitator (Mfs) Tcdb:2.A.18.6.3, periplasmatic
   L-glutamate [periplasm] + Sodium [periplasm] -> L-glutamate [cytosol] + Sodium [cytosol]

573. Glycyl-L-asparagine diffusion extracellular to periplasm
   Glycyl-L-asparagine [extracellular space] <-> Glycyl-L-asparagine [periplasm]

574. Glycyl-L-asparagine transport via ABC system, periplasmatic
   ATP [cytosol] + Glycyl-L-asparagine [periplasm] + H2O [cytosol] -> ADP [cytosol] + Glycyl-L-asparagine [cytosol] + H+ [cytosol] + phosphate [cytosol]

575. Glycyl-L-aspartate diffusion extracellular to periplasm
   Glycyl-L-aspartate [extracellular space] <-> Glycyl-L-aspartate [periplasm]

576. Glycyl-L-aspartate transport via ABC system, periplasmatic
   ATP [cytosol] + Glycyl-L-aspartate [periplasm] + H2O [cytosol] -> ADP [cytosol] + Glycyl-L-aspartate [cytosol] + H+ [cytosol] + phosphate [cytosol]

577. glycine betaine diffusion extracellular to periplasm
   glycine betaine [extracellular space] <-> glycine betaine [periplasm]

578. Glycine betaine transport via ABC system, periplasmatic
   ATP [cytosol] + glycine betaine [periplasm] + H2O [cytosol] -> ADP [cytosol] + glycine betaine [cytosol] + H+ [cytosol] + phosphate [cytosol]

579. Glycine betaine transport via proton symport, reversible, periplasmatic
   glycine betaine [periplasm] + H+ [periplasm] <-> glycine betaine [cytosol] + H+ [cytosol]

580. Glycerol 3-phosphate diffusion extracellular to periplasm
   Glycerol 3-phosphate [extracellular space] <-> Glycerol 3-phosphate [periplasm]

581. sn-Glycerol 3-phosphate transport via ABC system, periplasmatic, EC 3.6.3.20
   ATP [cytosol] + Glycerol 3-phosphate [periplasm] + H2O [cytosol] -> ADP [cytosol] + Glycerol 3-phosphate [cytosol] + H+ [cytosol] + phosphate [cytosol]

582. glycerol-3-phosphate transport in via proton symport irreversible, periplasmatic
   Glycerol 3-phosphate [periplasm] + H+ [periplasm] -> Glycerol 3-phosphate [cytosol] + H+ [cytosol]

583. Gly-Cys diffusion extracellular to periplasm
   Gly-Cys [extracellular space] <-> Gly-Cys [periplasm]

584. Gly-Cys ABC transporter, periplasmatic
   ATP [cytosol] + Gly-Cys [periplasm] + H2O [cytosol] -> ADP [cytosol] + Gly-Cys [cytosol] + H+ [cytosol] + phosphate [cytosol]

585. Glycerol diffusion extracellular to periplasm
   Glycerol [extracellular space] <-> Glycerol [periplasm]

586. Glycerol Transport via Channel, periplasmatic
   Glycerol [cytosol] <-> Glycerol [periplasm]

587. Glycyl-L-glutamine diffusion extracellular to periplasm
   Glycyl-L-glutamine [extracellular space] <-> Glycyl-L-glutamine [periplasm]

588. Glycyl-L-glutamine transport via ABC system, periplasmatic
   ATP [cytosol] + Glycyl-L-glutamine [periplasm] + H2O [cytosol] -> ADP [cytosol] + Glycyl-L-glutamine [cytosol] + H+ [cytosol] + phosphate [cytosol]

589. Glycyl-L-glutamate diffusion extracellular to periplasm
   Glycyl-L-glutamate [extracellular space] <-> Glycyl-L-glutamate [periplasm]

590. Glycyl-L-glutamate transport via ABC system, periplasmatic
   ATP [cytosol] + Glycyl-L-glutamate [periplasm] + H2O [cytosol] -> ADP [cytosol] + Glycyl-L-glutamate [cytosol] + H+ [cytosol] + phosphate [cytosol]

591. Glycylleucine diffusion extracellular to periplasm
   Glycylleucine [extracellular space] <-> Glycylleucine [periplasm]

592. Transport of Glycylleucine by the Apical Pept1 Amino Acid Transporters, periplasmatic
   Glycylleucine [periplasm] + H+ [periplasm] -> Glycylleucine [cytosol] + H+ [cytosol]

593. Glycyl-L-methionine diffusion extracellular to periplasm
   Glycyl-L-methionine [extracellular space] <-> Glycyl-L-methionine [periplasm]

594. Glycyl-L-methionine transport via ABC system, periplasmatic
   ATP [cytosol] + Glycyl-L-methionine [periplasm] + H2O [cytosol] -> ADP [cytosol] + Glycyl-L-methionine [cytosol] + H+ [cytosol] + phosphate [cytosol]

595. Glycylphenylalanine diffusion extracellular to periplasm
   Glycylphenylalanine [extracellular space] <-> Glycylphenylalanine [periplasm]

596. Glycyl-L-phenylalanine transport via ABC system, periplasmatic
   ATP [cytosol] + Glycylphenylalanine [periplasm] + H2O [cytosol] -> ADP [cytosol] + Glycylphenylalanine [cytosol] + H+ [cytosol] + phosphate [cytosol]

597. Glycylproline diffusion extracellular to periplasm
   Glycylproline [extracellular space] <-> Glycylproline [periplasm]

598. Glycyl-L-proline transport via ABC system, periplasmatic
   ATP [cytosol] + Glycylproline [periplasm] + H2O [cytosol] -> ADP [cytosol] + Glycylproline [cytosol] + H+ [cytosol] + phosphate [cytosol]

599. Glycyl-L-tyrosine diffusion extracellular to periplasm
   Glycyl-L-tyrosine [extracellular space] <-> Glycyl-L-tyrosine [periplasm]

600. Glycyl-L-tyrosine transport via ABC system, periplasmatic
   ATP [cytosol] + Glycyl-L-tyrosine [periplasm] + H2O [cytosol] -> ADP [cytosol] + Glycyl-L-tyrosine [cytosol] + H+ [cytosol] + phosphate [cytosol]

601. Glycine diffusion extracellular to periplasm
   Glycine [extracellular space] <-> Glycine [periplasm]

602. Glycine Reversible Transport via Proton Symport, periplasmatic
   Glycine [periplasm] + H+ [periplasm] <-> Glycine [cytosol] + H+ [cytosol]

603. Gemfibrozil 1-O-Beta-Glucuronide diffusion extracellular to periplasm
   Gemfibrozil 1-O-Beta-Glucuronide [extracellular space] <-> Gemfibrozil 1-O-Beta-Glucuronide [periplasm]

604. Glucuronate transport in via proton symport Gemfibrozil 1-O-Beta-Glucuronide, periplasmatic
   Gemfibrozil 1-O-Beta-Glucuronide [periplasm] + H+ [periplasm] -> Gemfibrozil 1-O-Beta-Glucuronide [cytosol] + H+ [cytosol]

605. M3 Glucuronide diffusion extracellular to periplasm
   M3 Glucuronide [extracellular space] <-> M3 Glucuronide [periplasm]

606. Glucuronate transport in via proton symport M3 Glucuronide, periplasmatic
   M3 Glucuronide [periplasm] + H+ [periplasm] -> M3 Glucuronide [cytosol] + H+ [cytosol]

607. beta-glucuronidase reaction product export Gemfibrozil M3 (Benzoic Acid Metabolite), periplasmatic
   Gemfibrozil M3 (Benzoic Acid Metabolite) [cytosol] -> Gemfibrozil M3 (Benzoic Acid Metabolite) [periplasm]

608. Gemfibrozil M3 (Benzoic Acid Metabolite) diffusion extracellular to periplasm
   Gemfibrozil M3 (Benzoic Acid Metabolite) [extracellular space] <-> Gemfibrozil M3 (Benzoic Acid Metabolite) [periplasm]

609. M2 Glucuronide diffusion extracellular to periplasm
   M2 Glucuronide [extracellular space] <-> M2 Glucuronide [periplasm]

610. Glucuronate transport in via proton symport M2 Glucuronide, periplasmatic
   M2 Glucuronide [periplasm] + H+ [periplasm] -> M2 Glucuronide [cytosol] + H+ [cytosol]

611. beta-glucuronidase reaction product export Gemfibrozil M2 (Benzyl Alcohol Metabolite), periplasmatic
   Gemfibrozil M2 (Benzyl Alcohol Metabolite) [cytosol] -> Gemfibrozil M2 (Benzyl Alcohol Metabolite) [periplasm]

612. Gemfibrozil M2 (Benzyl Alcohol Metabolite) diffusion extracellular to periplasm
   Gemfibrozil M2 (Benzyl Alcohol Metabolite) [extracellular space] <-> Gemfibrozil M2 (Benzyl Alcohol Metabolite) [periplasm]

613. M1 Glucuronide diffusion extracellular to periplasm
   M1 Glucuronide [extracellular space] <-> M1 Glucuronide [periplasm]

614. Glucuronate transport in via proton symport M1 Glucuronide, periplasmatic
   M1 Glucuronide [periplasm] + H+ [periplasm] -> M1 Glucuronide [cytosol] + H+ [cytosol]

615. beta-glucuronidase reaction product export Gemfibrozil M1 (4-Ring Hydroxylated Metabolite), periplasmatic
   Gemfibrozil M1 (4-Ring Hydroxylated Metabolite) [cytosol] -> Gemfibrozil M1 (4-Ring Hydroxylated Metabolite) [periplasm]

616. Gemfibrozil M1 (4-Ring Hydroxylated Metabolite) diffusion extracellular to periplasm
   Gemfibrozil M1 (4-Ring Hydroxylated Metabolite) [extracellular space] <-> Gemfibrozil M1 (4-Ring Hydroxylated Metabolite) [periplasm]

617. beta-glucuronidase reaction product export Gemfibrozil, periplasmatic
   Gemfibrozil [cytosol] -> Gemfibrozil [periplasm]

618. Gemfibrozil diffusion extracellular to periplasm
   Gemfibrozil [extracellular space] <-> Gemfibrozil [periplasm]

619. Guanosine diffusion extracellular to periplasm
   Guanosine [extracellular space] <-> Guanosine [periplasm]

620. Guanosine Transport in via Proton Symport Reversible, periplasmatic
   Guanosine [periplasm] + H+ [periplasm] <-> Guanosine [cytosol] + H+ [cytosol]

621. glucuronide-thiomethyl-acetaminophen conjugate diffusion extracellular to periplasm
   glucuronide-thiomethyl-acetaminophen conjugate [extracellular space] <-> glucuronide-thiomethyl-acetaminophen conjugate [periplasm]

622. Glucuronate transport in via proton symport glucuronide-thiomethyl-acetaminophen conjugate, periplasmatic
   glucuronide-thiomethyl-acetaminophen conjugate [periplasm] + H+ [periplasm] -> glucuronide-thiomethyl-acetaminophen conjugate [cytosol] + H+ [cytosol]

623. Water diffusion extracellular to periplasm
   H2O [extracellular space] <-> H2O [periplasm]

624. H2O Transport via Diffusion, periplasmatic
   H2O [periplasm] <-> H2O [cytosol]

625. hydrogen transport, periplasmatic
   Hydrogen [cytosol] <-> Hydrogen [periplasm]

626. Hydrogen diffusion extracellular to periplasm
   Hydrogen [extracellular space] <-> Hydrogen [periplasm]

627. Hexadecanoate (n-C16:0) diffusion extracellular to periplasm
   Hexadecanoate (n-C16:0) [extracellular space] <-> Hexadecanoate (n-C16:0) [periplasm]

628. Hexadecanoate transport via proton symport, periplasmatic
   H+ [periplasm] + Hexadecanoate (n-C16:0) [periplasm] -> H+ [cytosol] + Hexadecanoate (n-C16:0) [cytosol]

629. hexanesulfonate diffusion extracellular to periplasm
   hexanesulfonate [extracellular space] <-> hexanesulfonate [periplasm]

630. hexanesulfonate transport via ABC system, periplasmatic
   ATP [cytosol] + H2O [cytosol] + hexanesulfonate [periplasm] -> ADP [cytosol] + H+ [cytosol] + hexanesulfonate [cytosol] + phosphate [cytosol]

631. Mercury (Hg+2) ABC transporter, periplasmatic
   ATP [cytosol] + H2O [cytosol] + Hg2+ [cytosol] -> ADP [cytosol] + H+ [cytosol] + Hg2+ [periplasm] + phosphate [cytosol]

632. Hg2+ diffusion extracellular to periplasm
   Hg2+ [extracellular space] <-> Hg2+ [periplasm]

633. L-histidine diffusion extracellular to periplasm
   L-histidine [extracellular space] <-> L-histidine [periplasm]

634. Transport of L-Histidine by Y+ Transporter, periplasmatic
   L-histidine [cytosol] <-> L-histidine [periplasm]

635. L-histidine transport via ABC system, periplasmatic, EC 3.6.3.21
   ATP [cytosol] + H2O [cytosol] + L-histidine [periplasm] -> ADP [cytosol] + H+ [cytosol] + L-histidine [cytosol] + phosphate [cytosol]

636. L histidine transport in via proton symport, periplasmatic
   H+ [periplasm] + L-histidine [periplasm] -> H+ [cytosol] + L-histidine [cytosol]

637. Hesperetin 3,7-Diglucuronide diffusion extracellular to periplasm
   Hesperetin 3,7-Diglucuronide [extracellular space] <-> Hesperetin 3,7-Diglucuronide [periplasm]

638. Glucuronate transport in via proton symport Hesperetin 3 7-Diglucuronide, periplasmatic
   H+ [periplasm] + Hesperetin 3,7-Diglucuronide [periplasm] -> H+ [cytosol] + Hesperetin 3,7-Diglucuronide [cytosol]

639. Hesperetin 3-O-Glucuronide 7-Sulfate diffusion extracellular to periplasm
   Hesperetin 3-O-Glucuronide 7-Sulfate [extracellular space] <-> Hesperetin 3-O-Glucuronide 7-Sulfate [periplasm]

640. Glucuronate transport in via proton symport Hesperetin 3-O-Glucuronide 7-Sulfate, periplasmatic
   H+ [periplasm] + Hesperetin 3-O-Glucuronide 7-Sulfate [periplasm] -> H+ [cytosol] + Hesperetin 3-O-Glucuronide 7-Sulfate [cytosol]

641. Hesperetin 3-O-Glucuronide (Aglycone Of Hesperidin) diffusion extracellular to periplasm
   Hesperetin 3-O-Glucuronide (Aglycone Of Hesperidin) [extracellular space] <-> Hesperetin 3-O-Glucuronide (Aglycone Of Hesperidin) [periplasm]

642. Glucuronate transport in via proton symport Hesperetin 3-O-Glucuronide (Aglycone Of Hesperidin), periplasmatic
   H+ [periplasm] + Hesperetin 3-O-Glucuronide (Aglycone Of Hesperidin) [periplasm] -> H+ [cytosol] + Hesperetin 3-O-Glucuronide (Aglycone Of Hesperidin) [cytosol]

643. beta-glucuronidase reaction product export Hesperetin 3-O-Glucuronide (Aglycone Of Hesperidin), periplasmatic
   Hesperetin 3-O-Glucuronide (Aglycone Of Hesperidin) [cytosol] -> Hesperetin 3-O-Glucuronide (Aglycone Of Hesperidin) [periplasm]

644. beta-glucuronidase reaction product export Hesperetin 3-O-Sulfate, periplasmatic
   Hesperetin 3-O-Sulfate [cytosol] -> Hesperetin 3-O-Sulfate [periplasm]

645. Hesperetin 3-O-Sulfate diffusion extracellular to periplasm
   Hesperetin 3-O-Sulfate [extracellular space] <-> Hesperetin 3-O-Sulfate [periplasm]

646. Hesperetin 7-O-Glucuronide 3-Sulfate diffusion extracellular to periplasm
   Hesperetin 7-O-Glucuronide 3-Sulfate [extracellular space] <-> Hesperetin 7-O-Glucuronide 3-Sulfate [periplasm]

647. Glucuronate transport in via proton symport Hesperetin 7-O-Glucuronide 3-Sulfate, periplasmatic
   H+ [periplasm] + Hesperetin 7-O-Glucuronide 3-Sulfate [periplasm] -> H+ [cytosol] + Hesperetin 7-O-Glucuronide 3-Sulfate [cytosol]

648. Hesperetin 7-O-Glucuronide (Aglycone Of Hesperidin) diffusion extracellular to periplasm
   Hesperetin 7-O-Glucuronide (Aglycone Of Hesperidin) [extracellular space] <-> Hesperetin 7-O-Glucuronide (Aglycone Of Hesperidin) [periplasm]

649. Glucuronate transport in via proton symport Hesperetin 7-O-Glucuronide (Aglycone Of Hesperidin), periplasmatic
   H+ [periplasm] + Hesperetin 7-O-Glucuronide (Aglycone Of Hesperidin) [periplasm] -> H+ [cytosol] + Hesperetin 7-O-Glucuronide (Aglycone Of Hesperidin) [cytosol]

650. beta-glucuronidase reaction product export Hesperetin 7-O-Glucuronide (Aglycone Of Hesperidin), periplasmatic
   Hesperetin 7-O-Glucuronide (Aglycone Of Hesperidin) [cytosol] -> Hesperetin 7-O-Glucuronide (Aglycone Of Hesperidin) [periplasm]

651. beta-glucuronidase reaction product export Hesperetin 7-O-Sulfate, periplasmatic
   Hesperetin 7-O-Sulfate [cytosol] -> Hesperetin 7-O-Sulfate [periplasm]

652. Hesperetin 7-O-Sulfate diffusion extracellular to periplasm
   Hesperetin 7-O-Sulfate [extracellular space] <-> Hesperetin 7-O-Sulfate [periplasm]

653. beta-glucuronidase reaction product export Hesperetin, periplasmatic
   Hesperetin [cytosol] -> Hesperetin [periplasm]

654. Hesperetin diffusion extracellular to periplasm
   Hesperetin [extracellular space] <-> Hesperetin [periplasm]

655. Hypoxanthine diffusion extracellular to periplasm
   Hypoxanthine [extracellular space] <-> Hypoxanthine [periplasm]

656. Hypoxanthine transport irreversible, periplasmatic
   Hypoxanthine [periplasm] -> Hypoxanthine [cytosol]

657. proton diffusion extracellular to periplasm
   H+ [extracellular space] <-> H+ [periplasm]

658. ibuprofen acyl glucuronide diffusion extracellular to periplasm
   ibuprofen acyl glucuronide [extracellular space] <-> ibuprofen acyl glucuronide [periplasm]

659. Glucuronate transport in via proton symport ibuprofen acyl glucuronide, periplasmatic
   H+ [periplasm] + ibuprofen acyl glucuronide [periplasm] -> H+ [cytosol] + ibuprofen acyl glucuronide [cytosol]

660. beta-glucuronidase reaction product export ibuprofen-S, periplasmatic
   ibuprofen-S [cytosol] -> ibuprofen-S [periplasm]

661. ibuprofen-S diffusion extracellular to periplasm
   ibuprofen-S [extracellular space] <-> ibuprofen-S [periplasm]

662. L-Idonate diffusion extracellular to periplasm
   L-Idonate [extracellular space] <-> L-Idonate [periplasm]

663. L-idonate transport via proton symport, reversible, periplasmatic, EC 3.6.3
   H+ [periplasm] + L-Idonate [periplasm] <-> H+ [cytosol] + L-Idonate [cytosol]

664. L-isoleucine diffusion extracellular to periplasm
   L-isoleucine [extracellular space] <-> L-isoleucine [periplasm]

665. L-isoleucine transport via ABC system, periplasmatic
   ATP [cytosol] + H2O [cytosol] + L-isoleucine [periplasm] -> ADP [cytosol] + H+ [cytosol] + L-isoleucine [cytosol] + phosphate [cytosol]

666. L-isoleucine reversible transport via proton symport, periplasmatic
   H+ [periplasm] + L-isoleucine [periplasm] <-> H+ [cytosol] + L-isoleucine [cytosol]

667. Indomethacin Glucuronide diffusion extracellular to periplasm
   Indomethacin Glucuronide [extracellular space] <-> Indomethacin Glucuronide [periplasm]

668. Glucuronate transport in via proton symport Indomethacin Glucuronide, periplasmatic
   H+ [periplasm] + Indomethacin Glucuronide [periplasm] -> H+ [cytosol] + Indomethacin Glucuronide [cytosol]

669. beta-glucuronidase reaction product export Indomethacin, periplasmatic
   Indomethacin [cytosol] -> Indomethacin [periplasm]

670. Indomethacin diffusion extracellular to periplasm
   Indomethacin [extracellular space] <-> Indomethacin [periplasm]

671. indole-3-acetate diffusion extracellular to periplasm
   indole-3-acetate [extracellular space] <-> indole-3-acetate [periplasm]

672. Indole-3-acetate transport in via proton symport reversible, periplasmatic
   H+ [periplasm] + indole-3-acetate [periplasm] <-> H+ [cytosol] + indole-3-acetate [cytosol]

673. Indole diffusion extracellular to periplasm
   Indole [extracellular space] <-> Indole [periplasm]

674. Indole transport via proton symport, reversible, periplasmatic
   H+ [periplasm] + Indole [periplasm] <-> H+ [cytosol] + Indole [cytosol]

675. Inosine diffusion extracellular to periplasm
   Inosine [extracellular space] <-> Inosine [periplasm]

676. Inosine Transport in via Proton Symport, Reversible, periplasmatic
   H+ [periplasm] + Inosine [periplasm] <-> H+ [cytosol] + Inosine [cytosol]

677. Indanyl Glucuronide M1 diffusion extracellular to periplasm
   Indanyl Glucuronide M1 [extracellular space] <-> Indanyl Glucuronide M1 [periplasm]

678. Glucuronate transport in via proton symport Indanyl Glucuronide M1, periplasmatic
   H+ [periplasm] + Indanyl Glucuronide M1 [periplasm] -> H+ [cytosol] + Indanyl Glucuronide M1 [cytosol]

679. beta-glucuronidase reaction product export Indinavir, periplasmatic
   Indinavir [cytosol] -> Indinavir [periplasm]

680. Indinavir diffusion extracellular to periplasm
   Indinavir [extracellular space] <-> Indinavir [periplasm]

681. Isethionic acid diffusion extracellular to periplasm
   Isethionic acid [extracellular space] <-> Isethionic acid [periplasm]

682. isethionate transport via ABC system, periplasmatic
   ATP [cytosol] + H2O [cytosol] + Isethionic acid [periplasm] -> ADP [cytosol] + H+ [cytosol] + Isethionic acid [cytosol] + phosphate [cytosol]

683. Isoniazid diffusion extracellular to periplasm
   Isoniazid [extracellular space] <-> Isoniazid [periplasm]

684. Isoniazid permease, periplasmatic
   Isoniazid [periplasm] <-> Isoniazid [cytosol]

685. Isosorbide 5-Mononitrate 2-Beta-D-Glucuronide diffusion extracellular to periplasm
   Isosorbide 5-Mononitrate 2-Beta-D-Glucuronide [extracellular space] <-> Isosorbide 5-Mononitrate 2-Beta-D-Glucuronide [periplasm]

686. Glucuronate transport in via proton symport Isosorbide 5-Mononitrate 2-Beta-D-Glucuronide, periplasmatic
   H+ [periplasm] + Isosorbide 5-Mononitrate 2-Beta-D-Glucuronide [periplasm] -> H+ [cytosol] + Isosorbide 5-Mononitrate 2-Beta-D-Glucuronide [cytosol]

687. beta-glucuronidase reaction product export Isosorbide 5-Mononitrate, periplasmatic
   Isosorbide 5-Mononitrate [cytosol] -> Isosorbide 5-Mononitrate [periplasm]

Subsystem: Transport, periplasmatic